Terpenoid backbone biosynthesis in Bartonella australis (strain Aust/NH1)
Subsystem of Path2Models BMID000000142495, a genome-scale metabolic model of Bartonella australis (strain Aust/NH1). It holds 13 reactions and 8 genes.
The model assigns no subsystems; reactions are grouped by the KEGG pathway of their KEGG reaction, so a group may be only a fragment of its pathway. Arrows are two-way because the pipeline did not curate directions.

- H(+) + pyruvate + D-glyceraldehyde 3-phosphate ⇌ CO(2) + 1-deoxy-D-xylulose 5-phosphate(2-) in the intracellular. 1-Deoxy-D-xylulose-5-phosphate pyruvate-lyase (carboxylating) (EC 2.2.1.7), encoded by BAnh1_03610. KEGG R05636.
- H(+) + 4-CDP-2-C-methyl-D-erythritol 2-phosphate + ADP ⇌ 4-CDP-2-C-methyl-D-erythritol(2-) + ATP in the intracellular. ATP:4-(Cytidine 5'-diphospho)-2-C-methyl-D-erythritol 2-phosphotransferase (EC 2.7.1.148), encoded by BAnh1_03490. KEGG R05634.
- H(+) + diphosphate(3-) + 4-CDP-2-C-methyl-D-erythritol(2-) ⇌ H(+) + 2-C-methyl-D-erythritol 4-phosphate(2-) + CTP(3-) in the intracellular. CTP: 2-C-Methyl-D-erythritol 4-phosphate cytidylyltransferase (EC 2.7.7.60), encoded by BAnh1_05060. KEGG R05633.
- 4-CDP-2-C-methyl-D-erythritol 2-phosphate ⇌ 2-C-methyl-D-erythritol 2,4-cyclic diphosphate(2-) + CMP in the intracellular. 2-Phospho-4-(cytidine 5'-diphospho)-2-C-methyl-D-erythritol CMP-lyase (cyclizing) (EC 4.6.1.12), encoded by BAnh1_05060. KEGG R05637.
- H(+) + 2-C-methyl-D-erythritol 2,4-cyclic diphosphate(2-) + 2 reduced ferredoxin ⇌ 2 oxidized ferredoxin + H2O + 1-hydroxy-2-methyl-2-(E)-butenyl 4-diphosphate in the intracellular. (E)-4-hydroxy-3-methylbut-2-en-1-yl-diphosphate:oxidized ferredoxin oxidoreductase (hydrating) (EC 1.17.7.1), encoded by BAnh1_11720. KEGG R08689.
- Dimethylallyl diphosphate + H2O + NAD(+) ⇌ H(+) + NADH(2-) + 1-hydroxy-2-methyl-2-(E)-butenyl 4-diphosphate in the intracellular. R08210 (EC 1.17.1.2), encoded by BAnh1_03670. KEGG R08210.
- Dimethylallyl diphosphate + H2O + NADP(+) ⇌ H(+) + NADPH + 1-hydroxy-2-methyl-2-(E)-butenyl 4-diphosphate in the intracellular. dimethyallyl diphosphate:NADP+ oxidoreductase (EC 1.17.1.2), encoded by BAnh1_03670. KEGG R07219.
- H2O + NADP(+) + Isopentenyl diphosphate ⇌ H(+) + NADPH + 1-hydroxy-2-methyl-2-(E)-butenyl 4-diphosphate in the intracellular. isopentenyl-diphosphate:NAD(P)+ oxidoreductase (EC 1.17.1.2), encoded by BAnh1_03670. KEGG R05884.
- H2O + NAD(+) + Isopentenyl diphosphate ⇌ H(+) + NADH(2-) + 1-hydroxy-2-methyl-2-(E)-butenyl 4-diphosphate in the intracellular. isopentenyl-diphosphate:NAD+ oxidoreductase (EC 1.17.1.2), encoded by BAnh1_03670. KEGG R08209.
- Dimethylallyl diphosphate + Isopentenyl diphosphate ⇌ Geranyl diphosphate + diphosphate(3-) in the intracellular. GPPSYN-RXN (EC 2.5.1.1, 2.5.1.10, 2.5.1.29), encoded by BAnh1_11710. KEGG R01658.
- Geranyl diphosphate + Isopentenyl diphosphate ⇌ diphosphate(3-) + Farnesyl diphosphate in the intracellular. Geranyl-diphosphate:isopentenyl-diphosphate geranyltrans-transferase (EC 2.5.1.1, 2.5.1.10, 2.5.1.29), encoded by BAnh1_11710. KEGG R02003.
- Farnesyl diphosphate + 8 Isopentenyl diphosphate ⇌ 8 diphosphate(3-) + Undecaprenyl diphosphate in the intracellular. (2E,6E)-farnesyl-diphosphate:isopentenyl-diphosphate cistransferase (adding 8 isopentenyl units) (EC 2.5.1.31), encoded by BAnh1_05450. KEGG R06447.
- Farnesyl diphosphate + 5 Isopentenyl diphosphate ⇌ 5 diphosphate(3-) + all-trans-Octaprenyl diphosphate in the intracellular. (2E,6E)-farnesyl-diphosphate:isopentenyl-diphosphate farnesyltranstransferase (adding 5 isopentenyl units) (EC 2.5.1.90), encoded by BAnh1_03460. KEGG R09248.

Genes: BAnh1_03610, BAnh1_05060, BAnh1_03490, BAnh1_11720, BAnh1_03670, BAnh1_11710, BAnh1_05450, BAnh1_03460